De Novo Triacylglycerol Biosynthesis TG(20:0/i-14:0/12:0) (SMP0034129, PW035031)

Organism: Homo sapiens
Category: Metabolite Pathway / Metabolic

Summary
A triglyceride (TG, triacylglycerol, TAG, or triacylglyceride) is an ester derived from glycerol and three fatty acids. Triglycerides are the main constituents of body fat in humans and other animals, as well as vegetable fat. They are also present in the blood to enable the bidirectional transference of adipose fat and blood glucose from the liver, and are a major component of human skin oils. (Wikipedia) De novo biosynthesis of triglycerides is also known as the phosphatidic acid pathway, and it is mainly associated with the liver and adipose tissue. All membrane-localized enzymes are coloured dark green in the image. First, dihydroxyacetone phosphate (or glycerone phosphate) from glycolysis is used by the cytosolic enzyme glycerol-3-phosphate dehydrogenase [NAD(+)] to synthesize sn-glycerol 3-phosphate. Second, the mitochondrial outer membrane enzyme glycerol-3-phosphate acyltransferase esterifies an acyl-group to the sn-1 position of sn-glycerol 3-phosphate to form 1-acyl-sn-glycerol 3-phosphate (lysophosphatidic acid or LPA). The next three steps are localized to the endoplasmic reticulum membrane. The enzyme 1-acyl-sn-glycerol-3-phosphate acyltransferase converts LPA into phosphatidic acid (1,2-diacyl-sn-glycerol 3-phosphate) by esterifying an acyl-group to the sn-2 position of the glycerol backbone. Next, magnesium-dependent phosphatidate phosphatase catalyzes the conversion of phosphatidic acid into diacylglycerol. Last, the enzyme diacylglycerol O-acyltransferase synthesizes triacylglycerol from diacylglycerol and a fatty acyl-CoA.

Steps
1. NADH + Dihydroxyacetone phosphate + Hydrogen Ion => NAD + Glycerol 3-phosphate; enzyme: Glycerol-3-phosphate dehydrogenase [NAD(+)], cytoplasmic (GPD1)
2. Eicosanoyl-CoA + Glycerol 3-phosphate => Coenzyme A + LPA(20:0/0:0); enzyme: Glycerol-3-phosphate acyltransferase 1, mitochondrial (GPAM)
3. LPA(20:0/0:0) + Isotetradecanoyl-CoA => Coenzyme A + PA(20:0/i-14:0); enzyme: 1-acyl-sn-glycerol-3-phosphate acyltransferase alpha (AGPAT1)
4. Water + PA(20:0/i-14:0) => DG(20:0/i-14:0/0:0) + Phosphate; enzyme: Phosphatidate phosphatase LPIN1 (LPIN1)
5. DG(20:0/i-14:0/0:0) + Lauroyl-CoA => Coenzyme A + TG(20:0/i-14:0/12:0); enzyme: Diacylglycerol O-acyltransferase 1 (DGAT1)

Linked pathways
Glycolysis via Dihydroxyacetone phosphate

Proteins
Glycerol-3-phosphate acyltransferase 1, mitochondrial (GPAM, Q9HCL2); Glycerol-3-phosphate dehydrogenase [NAD(+)], cytoplasmic (GPD1, P21695); 1-acyl-sn-glycerol-3-phosphate acyltransferase alpha (AGPAT1, Q99943); Diacylglycerol O-acyltransferase 1 (DGAT1, O75907); Phosphatidate phosphatase LPIN1 (LPIN1, Q14693)

Metabolites
Coenzyme A; DG(20:0/i-14:0/0:0); Dihydroxyacetone phosphate; Eicosanoyl-CoA; Glycerol 3-phosphate; Hydrogen Ion; Isotetradecanoyl-CoA; LPA(20:0/0:0); Lauroyl-CoA; NAD; NADH; PA(20:0/i-14:0); Phosphate; TG(20:0/i-14:0/12:0); Water

References
PMID 18238778, PMID 21873652, PMID 16214399, PMID 8944226, PMID 24549054, PMID 7772607, PMID 14702039, PMID 17974005